Organism: Fusobacterium nucleatum subsp. animalis 4_8
Category: Metabolite Pathway / Metabolic
Propagated by homology from SMP0002090

Description:
Methylglyoxal, also known as pyruvaldehyde, is a cytotoxic compound derived from pyruvic acid. In E. coli, there are at least eight pathways that are responsible for the detoxification of methylglyoxal. The first reaction in this pathway is the reduction of pyruvaldehyde to (S)-lactaldehyde, along with the cofactor NADH, catalyzed by 2,5-diketo-D-gluconic acid reductase subunits A and B. Following this, (S)-lactaldehyde is dehydrogenated into L-lactic acid by the lactaldehyde dehydrogenase enzyme, also using NAD as a cofactor. Finally, L-lactic acid is converted to pyruvic acid by L-lactate dehydrogenase in a reaction involving the reduction of an electron acceptor. Pyruvic acid is then used in glycolysis and pyruvate dehydrogenase pathways.

Pathway: Methylglyoxal Degradation IV (SMP0531969)